Inositol phosphate metabolism in Thermus scotoductus DSM 8553
Subsystem of AGORA2 Thermus scotoductus DSM 8553, a genome-scale metabolic model of Thermus scotoductus DSM 8553, version 2.01. It holds 3 reactions and 1 gene.

reaction | equation | compartment | EC | gene rule | PMID
Myo-Inositol 1-Phosphatase | H2O + 1D-myo-inositol 1-phosphate(2-) -> myo-inositol + phosphate | cytosol | 3.1.3.25 | F604_RS0105975 | -
Myo-Inositol 3-Phosphatase | H2O + 1D-myo-inositol 3-phosphate(2-) -> myo-inositol + phosphate | cytosol | 3.1.3.25 | F604_RS0105975 | -
Myo-Inositol 4-Phosphatase | H2O + 1D-myo-inositol 4-phosphate(2-) -> myo-inositol + phosphate | cytosol | 3.1.3.25 | F604_RS0105975 | -